Cholesterol metabolism in Staphylococcus aureus 3957
Subsystem of AGORA2 Staphylococcus aureus 3957, a genome-scale metabolic model of Staphylococcus aureus 3957, version 2.01. It holds 6 reactions and 5 genes.

reaction | equation | compartment | EC | gene rule | PMID
Dimethylallyltranstransferase | Dimethylallyl diphosphate + Isopentenyl diphosphate → Geranyl diphosphate + Diphosphate | cytosol | 2.5.1.1 | unknown gene and G348_RS0103190 and unknown genes | -
Geranyltranstransferase | Geranyl diphosphate + Isopentenyl diphosphate → Farnesyl diphosphate + Diphosphate | cytosol | 2.5.1.10 | unknown genes and G348_RS0103190 | -
farnesyl-diphosphate:farnesyl-diphosphate farnesyltransferase (4,4-diapophytoene forming) | 2 Farnesyl diphosphate → Dehydrosqualene + 2 Diphosphate | cytosol | - | G348_RS0106080 | -
Farnesyltranstransferase | Farnesyl diphosphate + Isopentenyl diphosphate → 2-trans,6-trans,10-trans-geranylgeranyl diphosphate(3-) + Diphosphate | cytosol | 2.5.1.29 | G348_RS0111510 or G348_RS0111520 | -
Farnesyltranstransferase (Trans, Trans, Cis-Geranylgeranyl Diphosphate-Generating) | Farnesyl diphosphate + Isopentenyl diphosphate → Diphosphate + trans,trans,cis-Geranylgeranyl diphosphate | cytosol | 2.5.1.- | G348_RS0110335 | -
(R)-Mevalonate:NADP+ Oxidoreductase (Coa Acylating) | CoA + (R)-mevalonate + 2 NADP+ ⇌ 2 H+ + Hydroxymethylglutaryl-CoA + 2 NADPH | cytosol | 1.1.1.34 | - | -